GintestinalisAssemblageBGS_B (maureencarey/paradigm), a genome-scale metabolic model of an organism or community that the file does not name: subsystems with one or two reactions
The model file names no subsystems; reactions are grouped by the subsystem or pathway that their identifiers have in BiGG, VMH, KEGG or MetaCyc, so a group may be only a fragment of its pathway.

Biomass and maintenance functions
1. Nucleoside-triphosphatase (ATP) (NTP1), EC 3.6.3.37, 3.6.3.49, 3.6.3.35, 3.6.3.12, 3.6.3.20, 3.6.3.18, 3.6.4.11, 3.6.3.34, 3.6.3.17, 3.6.3.23, 3.6.3.4, 3.6.4.4, 3.6.3.24, 3.6.1.5, 3.6.3.50, 3.6.3.51, 3.6.4.3, 3.6.3.52, 3.6.3.32, 3.6.3.8, 3.6.3.25, 3.6.3.33, 3.6.3.2, 3.6.3.31, 3.6.3.46, 3.6.1.3, 3.6.4.8, 3.6.3.22, 3.6.3.29, 3.6.3.15, 3.6.3.3, 3.6.3.6, 3.6.4.13, 3.6.3.14, 3.6.3.9, 3.6.3.11, 3.6.3.16, 3.6.3.30, 3.6.4.1, 3.6.3.27, 3.6.4.10, 3.6.4.12, 3.6.1.8, 3.6.3.38, 3.6.3.39, 3.6.3.26, 3.6.3.44, 3.6.3.53, 3.6.3.7, 3.6.4.6, 3.6.3.21, 3.6.4.9, 3.6.3.19, 3.6.3.28, 3.6.3.40, 3.6.3.48, 3.6.3.36, 3.6.3.1, 3.6.3.43, 3.6.3.5, 3.6.4.5, 3.6.4.2, 3.6.3.54, 3.6.1.15, 3.6.4.7, 3.6.3.42, 3.6.3.41, 3.6.3.47, 3.6.3.10
   ATP + H2O => ADP + H+ + Phosphate  (cytosol)
   Genes: GSB_14581-t26_1-p1 or GSB_151361-t26_1-p1 or GSB_16867-t26_1-p1 or GSB_88765-t26_1-p1
2. ATP maintenance requirement (ATPM), EC 3.6.3.37, 3.6.3.49, 3.6.3.35, 3.6.3.12, 3.6.3.20, 3.6.3.18, 3.6.4.11, 3.6.3.34, 3.6.3.17, 3.6.3.23, 3.6.3.4, 3.6.4.4, 3.6.3.24, 3.6.1.5, 3.6.3.50, 3.6.3.51, 3.6.4.3, 3.6.3.52, 3.6.3.32, 3.6.3.8, 3.6.3.25, 3.6.3.33, 3.6.3.2, 3.6.3.31, 3.6.3.46, 3.6.1.3, 3.6.4.8, 3.6.3.22, 3.6.3.29, 3.6.3.15, 3.6.3.3, 3.6.3.6, 3.6.4.13, 3.6.3.14, 3.6.3.9, 3.6.3.11, 3.6.3.16, 3.6.3.30, 3.6.4.1, 3.6.3.27, 3.6.4.10, 3.6.4.12, 3.6.1.8, 3.6.3.38, 3.6.3.39, 3.6.3.26, 3.6.3.44, 3.6.3.53, 3.6.3.7, 3.6.4.6, 3.6.3.21, 3.6.4.9, 3.6.3.19, 3.6.3.28, 3.6.3.40, 3.6.3.48, 3.6.3.36, 3.6.3.1, 3.6.3.43, 3.6.3.5, 3.6.4.5, 3.6.4.2, 3.6.3.54, 3.6.1.15, 3.6.4.7, 3.6.3.42, 3.6.3.41, 3.6.3.47, 3.6.3.10
   ATP + H2O => ADP + H+ + Phosphate  (cytosol)

Arabinose Metabolism
1. D arabinose 1 dehydrogenase  NADP (ARAB1D2), EC 1.1.1.117
   D Arabinose + NADP+ => D Arabinono 1 4 lactone + H+ + NADPH  (cytosol)
   Genes: GSB_151884-t26_1-p1
2. ARAB1D1, EC 1.1.1.117, 1.1.1.116
   D Arabinose + NAD+ => D Arabinono 1 4 lactone + H+ + NADH  (cytosol)
   Genes: GSB_151884-t26_1-p1

Nicotinate and nicotinamide metabolism
1. NAPRTase (rev) (NAPRT), EC 2.4.2.11
   H+ + Nicotinate + 5-Phospho-alpha-D-ribose 1-diphosphate => Nicotinate D-ribonucleotide + Diphosphate  (cytosol)
   Genes: GSB_9038-t26_1-p1

Aminosugar metabolism
1. UDP-N-acetylglucosamine 4-epimerase (UAG4Ei), EC 5.1.3.2, 5.1.3.7
   UDP-N-acetyl-D-glucosamine => UDP-N-acetyl-D-galactosamine  (cytosol)
   Genes: GSB_7982-t26_1-p1

Riboflavin metabolism
1. Acid phosphatase (FMN) (ACP1_FMN), EC 3.1.3.102, 3.1.3.2
   FMN + H2O => Phosphate + Riboflavin  (cytosol)
   Genes: GSB_150743-t26_1-p1
2. 2 5 diamino 6 ribitylamino 4 3H  pyrimidinone 5  phosphate deaminase (DRTPPD)
   2 5 diamino 6 ribitylamino 4 3H pyrimidinone 5 phosphate + H2O + H+ => 5-Amino-6-(5'-phosphoribitylamino)uracil + Ammonium  (cytosol)
   Genes: GSB_16328-t26_1-p1

Nucleotide Metabolism
1. Adenylate kinase (Inorganic triphosphate) (ADK2), EC 2.7.4.3
   AMP + Inorganic triphosphate => ADP + Diphosphate  (cytosol)
   Genes: GSB_28234-t26_1-p1
2. CTP synthase  NH3 (CTPS1), EC 6.3.4.2
   ATP + Ammonium + UTP => ADP + CTP + 2 H+ + Phosphate  (cytosol)
   Genes: GSB_17587-t26_1-p1 or GSB_4507-t26_1-p1

1 2 Propanediol Catabolism
1. Alcohol dehydrogenase Propanal (ALCD3ir), EC 1.1.1.1, 1.1.1.202
   H+ + NADH + Propanal => NAD+ + 1-Propanol  (cytosol)
   Genes: GSB_13350-t26_1-p1

Central Metabolism
1. 1,3-propanediol dehydrogenase (13PPDH), EC 1.1.1.202
   3-Hydroxypropanal + H+ + NADH => 1,3-Propanediol + NAD+  (cytosol)
   Genes: GSB_13350-t26_1-p1 or GSB_3593-t26_1-p1
2. Pyruvate,phosphate dikinase. (PPDK), EC 2.7.9.1
   ATP + Phosphate + Pyruvate => AMP + H+ + Phosphoenolpyruvate + Diphosphate  (cytosol)
   Genes: GSB_9909-t26_1-p1

Starch metabolism
1. Pullulane hydrolysis by alpha-1,6 pullulanase and ? (PULLe)
   399 H2O + Pullulan (n=1200 repeat units, alpha-1,4 and alph-1,6 bounds) => 400 Maltotriose  (extracellular space)
   Genes: GSB_15823-t26_1-p1
2. Starch hydrolysis by alpha-1,4-amylase and alpha-1,6 pullulanase (AMYe)
   499 H2O + Starch n=1200 repeat units (300 repeat units amylose, 900 repeat units amylopectin, corresponds to potatoe starch) => 100 D-Glucose + 100 Maltose + 300 Maltotriose  (extracellular space)
   Genes: GSB_15823-t26_1-p1

Butanoate metabolism
1. Alcohol dehydrogenase (butanol) NADP depnedent (ALCD4y), EC 1.1.1.-
   Butanol + NADP+ => Butanal + H+ + NADPH  (cytosol)
   Genes: GSB_3593-t26_1-p1
2. Butyryl-coA reductase (NADH) (BTCOARx), EC 1.2.1.57, 1.2.1.87, 1.2.1.10
   Butanoyl-CoA + H+ + NADH => Butanal + CoA + NAD+  (cytosol)
   Genes: GSB_93358-t26_1-p1

Nitrite metabolism
1. Hydroxylamine reductase (HAMR), EC 1.7.99.1, 1.7.1.10
   2 H+ + Hydroxylamine + NADH => H2O + NAD+ + Ammonium  (cytosol)
   Genes: GSB_3042-t26_1-p1
2. NTRARz
   Nitrate + Reduced thioredoxin => H2O + Nitrite + Oxidized thioredoxin  (cytosol)
   Genes: GSB_14521-t26_1-p1

Cofactor recycling
1. Ferrocytochrome b5 recycle, cytosol (CY_focytb5_c)
   Ferricytochrome b5 => Ferrocytochrome b5  (cytosol)
   Genes: GSB_152232-t26_1-p1 or GSB_27747-t26_1-p1

Drug metabolism - other enzymes
1. Cytochrome P-450 reductase, cytosol (CYTP450R), EC 1.6.2.4
   Oxidized flavoprotein (cytochrome P-450) + H+ + NADPH => Reduced flavoprotein (cytochrome P-450) + NADP+  (cytosol)
   Genes: GSB_15897-t26_1-p1

Pantothenate and CoA biosynthesis
1. ATP:pantothenoyl-L-cysteine 4'-phosphotransferase (APCPT), EC 2.7.1.33
   ATP + N-Pantothenoylcysteine => N-((R)-4-Phosphopantothenoyl)-L-cysteine + ADP + H+  (cytosol)
   Genes: GSB_154892-t26_1-p1
2. ATP:pantetheine 4'-phosphotransferase (APNPT), EC 2.7.1.33, 2.7.1.34
   ATP + Pantetheine => ADP + H+ + Pantetheine 4'-phosphate  (cytosol)
   Genes: GSB_154892-t26_1-p1

Fatty Acid Degradation
1. Fatty acid  CoA ligase  octadecanoate (FACOAL180_2), EC 6.2.1.3
   ATP + CoA + Octadecanoate (n-C18:0) => AMP + Diphosphate + Stearyl CoA n C180CoA  (cytosol)
   Genes: GSB_15063-t26_1-p1 or GSB_9062-t26_1-p1
2. Fatty acid  CoA ligase  tetradecanoate (FACOAL140)
   ATP + CoA + Tetradecanoate (n-C14:0) => AMP + Diphosphate + Tetradecanoyl-CoA (n-C14:0CoA)  (cytosol)
   Genes: GSB_113892-t26_1-p1 or GSB_15063-t26_1-p1 or GSB_9062-t26_1-p1

Cofactor and Prosthetic Group Metabolism
1. Hydrogen peroxide reductase (thioredoxin) (THIORDXi), EC 1.11.1.16
   Hydrogen peroxide + Reduced thioredoxin => 2 H2O + Oxidized thioredoxin  (cytosol)
   Genes: GSB_14521-t26_1-p1

Pentose and glucuronate interconversions
1. Arabinose reductase (ARABR), EC 1.1.1.2, 1.1.1.21
   L-Arabinose + H+ + NADPH => L Arabinitol + NADP+  (cytosol)
   Genes: GSB_151884-t26_1-p1 or GSB_9008-t26_1-p1

Fatty acid biosynthesis
1. Fatty acid  CoA ligase  octadecynoate (FACOAL182)
   ATP + CoA + Octadecadienoate n C182 => AMP + Octadecynoyl CoA n C182CoA + Diphosphate  (cytosol)
   Genes: GSB_113892-t26_1-p1 or GSB_9062-t26_1-p1
2. 3-hydroxyacyl-[acyl-carrier-protein] dehydratase (n-C4:0) (3HAD40_2)
   (R)-3-Hydroxybutanoyl-[acyl-carrier protein] => But-2-enoyl-[acyl-carrier protein] + H2O  (cytosol)

Cholesterol metabolism
1. Hydroxymethylglutaryl CoA synthase (HMGCOAS), EC 2.3.3.10
   CoA + H+ + Hydroxymethylglutaryl CoA => Acetoacetyl-CoA + Acetyl-CoA + H2O  (cytosol)
   Genes: GSB_152014-t26_1-p1

Nucleotides
1. Sulfate adenylyltransferase (SADT), EC 2.7.7.4
   ATP + H+ + Sulfate => Adenosine 5'-phosphosulfate + Diphosphate  (cytosol)
   Genes: GSB_16111-t26_1-p1
2. Nucleoside-diphosphate kinase (ATP dIDP) (NDPK10), EC 2.7.4.6
   ATP + DIDP; 2'-deoxyinosine-5'-diphosphate(3-) => ADP + DITP(4-)  (cytosol)
   Genes: GSB_11301-t26_1-p1

Xylose Metabolism
1. Xylose reductase (XYLR), EC 1.1.1.307, 1.1.1.21
   H+ + NADPH + D-Xylose => NADP+ + Xylitol  (cytosol)
   Genes: GSB_9008-t26_1-p1

Glyoxylate and dicarboxylate metabolism
1. 2-dehydro-3-deoxy-phosphogluconate aldolase (DDPGA), EC 4.1.3.42, 4.1.3.16
   4 Hydroxy 2 oxoglutarate => Glyoxylate + Pyruvate  (cytosol)
   Genes: GSB_113021-t26_1-p1

Glycine, serine and threonine metabolism
1. Dihydrolipoamide dehydrogenase (LPD5)
   Dihydrolipoyl carrier protein LarG + NAD+ => H+ + Lipoyl carrier protein LarG + NADH  (cytosol)
   Genes: GSB_33769-t26_1-p1
2. 2-Oxobutanoate dehydrogenase, cytosolic (OBDHc)
   2-Oxobutanoate + CoA + NAD+ => CO2 + NADH + Propanoyl-CoA  (cytosol)
   Genes: GSB_33769-t26_1-p1

Carbohydrates and related molecules
1. Arabinose reductase (ARABRr), EC 1.1.1.2, 1.1.1.21
   L-Arabinose + H+ + NADPH => L Arabinitol + NADP+  (cytosol)
   Genes: GSB_151884-t26_1-p1

Aminosugars metabolism
1. UDP N acetylglucosamine 4 epimerase (UAG4E), EC 5.1.3.2, 5.1.3.7
   UDP-N-acetyl-D-glucosamine => UDP N acetyl D galactosamine  (cytosol)
   Genes: GSB_7982-t26_1-p1
2. N acetylglucosamine 6 phosphate synthase (ACGAM6PS), EC 2.3.1.4
   Acetyl-CoA + D-Glucosamine 6-phosphate => N-Acetyl-D-glucosamine 6-phosphate + CoA + H+  (cytosol)
   Genes: GSB_14259-t26_1-p1

Threonine and Lysine Metabolism
1. L-allo-threonine dehydrogenase (ATHRDHr), EC 1.1.1.381
   L-Allo-threonine + NADP+ => L-2-Amino-3-oxobutanoate + H+ + NADPH  (cytosol)
   Genes: GSB_152941-t26_1-p1
2. Diaminopimelate decarboxylase (DAPDC), EC 4.1.1.20
   Meso-2,6-Diaminoheptanedioate + H+ => CO2 + L-Lysine  (cytosol)
   Genes: GSB_94582-t26_1-p1

Murein Recycling
1. L-alanyl-gamma-L-glutamate peptidase (LALGP), EC 3.4.13.18
   L-alanine-L-glutamate + H2O => L-Alanine + L-Glutamate  (cytosol)
   Genes: GSB_15832-t26_1-p1 or GSB_8407-t26_1-p1

TCA cycle
1. Pyruvate carboxylase (PC), EC 6.4.1.1
   ATP + Bicarbonate + Pyruvate => ADP + H+ + Oxaloacetate + Phosphate  (cytosol)
   Genes: GSB_113021-t26_1-p1
2. Pyruvate dehydrogenase (dihydrolipoamide dehydrogenase) reversible (PDHcr), EC 1.8.1.4
   Dihydrolipoamide + NAD+ => H+ + Lipoamide + NADH  (cytosol)
   Genes: GSB_33769-t26_1-p1

Pyrimidine metabolism
1. Uridine kinase (ITP:Uridine) (URIK3), EC 2.7.1.48
   ITP + Uridine => H+ + IDP + UMP  (cytosol)
   Genes: GSB_16549-t26_1-p1
2. Pyruvate kinase(5) (PYK5), EC 2.7.1.40
   H+ + IDP + Phosphoenolpyruvate => ITP + Pyruvate  (cytosol)
   Genes: GSB_17143-t26_1-p1

Quinone Biosynthesis
1. HBZOPT6
   4-Hydroxybenzoate + All-trans-Octaprenyl diphosphate (5 repeating units) => 3 Hexaprenyl 4 hydroxybenzoate + Diphosphate  (cytosol)
   Genes: (GSB_151033-t26_1-p1 and GSB_151240-t26_1-p1) or GSB_9382-t26_1-p1

Glycerolipid Synthesis
1. PSD HP (PSD_HP), EC 4.1.1.65
   H+ + Phosphatidylserine Hp specific => CO2 + Phosphatidylethanolamine Hp specific  (cytosol)
   Genes: GSB_151020-t26_1-p1

Amino sugar and nucleotide sugar metabolism
1. UDP-L-arabinose 4-epimerase (UA4E), EC 5.1.3.5
   UDP-D-xylose => UDP-L-arabinose  (cytosol)
   Genes: GSB_7982-t26_1-p1

Biosynthesis of unsaturated fatty acids
1. 3-oxoacyl-CoA synthase (18:0) (3OACOAS), EC 2.3.1.199
   Malonyl CoA C24H33N7O19P3S + Palmitoyl-CoA (n-C16:0CoA) => 3-Oxooctadecanoyl-CoA + CO2 + CoA  (cytosol)
   Genes: GSB_92729-t26_1-p1
2. Stearoyl-CoA delta9-desaturase (COA1819ZD9DS), EC 1.14.19.1
   2 Ferrocytochrome b5 + 2 H+ + O2 + Stearoyl-CoA (n-C18:0CoA) => 2 Ferricytochrome b5 + 2 H2O + (9Z)-octadecenoyl-coa  (cytosol)
   Genes: GSB_152232-t26_1-p1 or GSB_27747-t26_1-p1

Methane metabolism
1. Carbon-monoxide:acceptor oxidoreductase (COORr)
   Carbon monoxide + FAD + H2O => CO2 + FADH2  (cytosol)
   Genes: GSB_3042-t26_1-p1 and GSB_3042-t26_1-p1

Pyruvate metabolism;Glyoxylate metabolism
1. (FeFe)-hydrogenase, cytoplasm (HYDA), EC 1.12.99.-, 1.12.7.2
   2 Reduced ferredoxin => 2 Oxidized ferredoxin + Hydrogen + 2 H+  (cytosol)
   Genes: GSB_6304-t26_1-p1

Sulfur metabolism
1. Sulfite oxidase (SULO), EC 1.8.3.1
   H2O + O2 + Sulfite => Hydrogen peroxide + H+ + Sulfate  (cytosol)
   Genes: GSB_152232-t26_1-p1

Lipopolysaccharide Biosynthesis / Recycling
1. ADP-D-glycero-D-manno-heptose epimerase (AGMHE), EC 5.1.3.20
   ADP-D-glycero-D-manno-heptose => ADP-L-glycero-D-manno-heptose  (cytosol)
   Genes: GSB_7982-t26_1-p1
2. Rhamanosyl-N-acetylglucosamyl-undecaprenyl diphosphate O-acetyltransferase (LPS O16 antigen biosynthesis) (O16AT)
   Acetyl-CoA + Rhamanosyl-N-acetylglucosamyl-undecaprenyl diphosphate => O-acetyl-rhamanosyl-N-acetylglucosamyl-undecaprenyl diphosphate + CoA  (cytosol)
   Genes: GSB_154429-t26_1-p1

Other Amino Acid Metabolism
1. Choline dehydrogenase (CHOLD), EC 1.1.1.1
   Choline + NAD+ => Betaine aldehyde + H+ + NADH  (cytosol)
   Genes: GSB_13350-t26_1-p1 or GSB_93358-t26_1-p1

Histidine metabolism
1. Phosphoribosylpyrophosphate synthetase (PRPPS), EC 2.7.6.1
   ATP + Alpha-D-Ribose 5-phosphate => AMP + H+ + 5-Phospho-alpha-D-ribose 1-diphosphate  (cytosol)
   Genes: GSB_21750-t26_1-p1

Biotin metabolism
1. Biotin acetyl CoA carboxylase ligase (BACCL), EC 6.3.4.9, 6.3.4.10, 6.3.4.15, 6.3.4.11, 6.2.1.11
   ATP + Biotin + H+ => Biotinyl 5 AMP + Diphosphate  (cytosol)
   Genes: GSB_150388-t26_1-p1

Tryptophan metabolism
1. Tryptophan transaminase (TRPTA), EC 2.6.1.27
   2-Oxoglutarate + L-Tryptophan => L-Glutamate + Indolepyruvate  (cytosol)
   Genes: GSB_12150-t26_1-p1

Translation
1. Pseudouridylate synthase (PSUDS)
   2 H+ + Alpha-D-Ribose 5-phosphate + Uracil => H2O + Pseudouridine 5 phosphate C9H11N2O9P  (cytosol)
   Genes: GSB_153815-t26_1-p1

Lysine metabolism
1. Glutaryl-CoA synthetase (GLCOAS), EC 6.2.1.6
   ATP + CoA + Glutarate => ADP + Glutaryl-CoA mitochondria + Phosphate  (cytosol)
   Genes: GSB_13608-t26_1-p1

Thiamin Biosynthesis
1. THZSN
   L-Cysteine + 1-deoxy-D-xylulose + L-Tyrosine => 4-Hydroxy-benzyl alcohol + 4-Methyl-5-(2-hydroxyethyl)-thiazole + CO2 + H2O + H+ + Ammonium + Pyruvate  (cytosol)
   Genes: GSB_12853-t26_1-p1

Arginine and proline metabolism;Urea cycle and metabolism of amino groups
1. Ornithine carbamoyltransferase (OCT), EC 2.1.3.3
   Carbamoyl phosphate + Ornithine => L-Citrulline + Phosphate  (cytosol)
   Genes: GSB_10311-t26_1-p1

Cofactor biosynthesis: Riboflavin biosynthesis
1. ATP:FMN adenylyltransferase (AFAT), EC 2.7.7.2
   ATP + FMN + 2 H+ => FAD + Diphosphate  (cytosol)
   Genes: GSB_150799-t26_1-p1

Alternate Carbon, Butanediol Metabolism
1. Acetoin dehydrogenase (ACTD2)
   R Acetoin + CoA + NAD+ => Acetaldehyde + Acetyl-CoA + H+ + NADH  (cytosol)
   Genes: GSB_3281-t26_1-p1

Pyruvate Met
1. Acylphosphatase (2) (ACYP_2), EC 3.6.1.7
   Acetyl phosphate + H2O => Acetate + H+ + Phosphate  (cytosol)

PEP-dependent transporter
1. D-sorbitol transport via PEP:Pyr PTS (SBTpts)
   Phosphoenolpyruvate [cytosol] + D-Sorbitol [extracellular space] => Pyruvate [cytosol] + D-Sorbitol 6-phosphate [cytosol]

Vitamins & Cofactor Biosynthesis
1. MDHi2, EC 1.1.1.299, 1.1.1.37
   H+ + NADH + Oxaloacetate => L-Malate + NAD+  (cytosol)
2. MDHy, EC 1.1.1.82, 1.1.1.299
   L-Malate + NADP+ => H+ + NADPH + Oxaloacetate  (cytosol)

Glutathione metabolism
1. Glutathione peroxidase (GTHPe), EC 1.11.1.9
   2 Reduced glutathione + Hydrogen peroxide => Oxidized glutathione + 2 H2O  (extracellular space)
2. Glutathione peridoxase (GTHPi), EC 1.11.1.9
   2 Reduced glutathione + Hydrogen peroxide => Oxidized glutathione + 2 H2O  (cytosol)

ORN transport
1. Ornithine transport via ABC system (ORNabc), EC 3.6.3.21
   ATP [cytosol] + H2O [cytosol] + Ornithine [extracellular space] => ADP [cytosol] + H+ [cytosol] + Ornithine [cytosol] + Phosphate [cytosol]

Phosphoglycerolipid metabolism
1. CDP-diacylglycerol synthase (18:1(9Z)/16:0) (CDPDAGS_OLE_PALM)
   CTP + H+ + 1-(9Z)-octadecenoyl,2-hexadecanoyl-sn-glycerol 3-phosphate => CDP-1-(11Z)-octadecenoyl,2-hexadecanoyl-sn-glycerol + Diphosphate  (cytosol)